# Carbon metabolism - Kitasatospora aureofaciens
KEGG pathway kau01200
Organism: Kitasatospora aureofaciens (Prokaryotes > Bacteria > Actinomycetota > Kitasatospora)
The steps and any description are KEGG's general ones. This genome's genes are matched to them by orthology.
Class: Pathway map

## Pentose phosphate pathway (Pentose phosphate cycle) (module M00004, complete in this genome)
1. beta-D-Glucose 6-phosphate => D-Glucono-1,5-lactone 6-phosphate. beta-D-Glucose 6-phosphate + NADP+ <=> D-Glucono-1,5-lactone 6-phosphate + NADPH + H+ (R02736, EC 1.1.1.363, 1.1.1.49). Catalysed by glucose-6-phosphate 1-dehydrogenase: B6264_04500, B6264_29740. Alternatively: beta-D-Glucose 6-phosphate + NAD+ <=> D-Glucono-1,5-lactone 6-phosphate + NADH + H+ (R10907, EC 1.1.1.363). Catalysed by glucose-6-phosphate 1-dehydrogenase: B6264_04500, B6264_29740.
2. D-Glucono-1,5-lactone 6-phosphate => 6-Phospho-D-gluconate. D-Glucono-1,5-lactone 6-phosphate + H2O <=> 6-Phospho-D-gluconate (R02035, EC 3.1.1.31). Catalysed by 6-phosphogluconolactonase: B6264_04510.
3. 6-Phospho-D-gluconate => D-Ribulose 5-phosphate. 6-Phospho-D-gluconate + NADP+ <=> D-Ribulose 5-phosphate + CO2 + NADPH + H+ (R01528, EC 1.1.1.44). Catalysed by 6-phosphogluconate dehydrogenase: B6264_11450, B6264_25515. Alternatively: 6-Phospho-D-gluconate + NAD+ <=> D-Ribulose 5-phosphate + CO2 + NADH + H+ (R10221, EC 1.1.1.343). Catalysed by 6-phosphogluconate dehydrogenase: B6264_11450, B6264_25515.
4. D-Ribulose 5-phosphate <=> D-Xylulose 5-phosphate (R01529, EC 5.1.3.1). Catalysed by ribulose-phosphate 3-epimerase: B6264_22125.
5. From the product of step 3: D-Ribulose 5-phosphate <=> D-Ribose 5-phosphate. D-Ribose 5-phosphate <=> D-Ribulose 5-phosphate (R01056, EC 5.3.1.6). Catalysed by ribose 5-phosphate isomerase B: B6264_17065.
6. D-Ribose 5-phosphate + D-Xylulose 5-phosphate <=> Sedoheptulose 7-phosphate + D-Glyceraldehyde 3-phosphate. Sedoheptulose 7-phosphate + D-Glyceraldehyde 3-phosphate <=> D-Ribose 5-phosphate + D-Xylulose 5-phosphate (R01641, EC 2.2.1.1). Catalysed by transketolase: B6264_04490, B6264_19850, B6264_19855.
7. Sedoheptulose 7-phosphate + D-Glyceraldehyde 3-phosphate <=> D-Erythrose 4-phosphate + D-Fructose 6-phosphate (R08575, EC 2.2.1.2). Catalysed by transaldolase: B6264_04495.
8. D-Erythrose 4-phosphate + D-Xylulose 5-phosphate <=> D-Fructose 6-phosphate + D-Glyceraldehyde 3-phosphate. D-Fructose 6-phosphate + D-Glyceraldehyde 3-phosphate <=> D-Erythrose 4-phosphate + D-Xylulose 5-phosphate (R01067, EC 2.2.1.1). Catalysed by transketolase: B6264_04490, B6264_19850, B6264_19855.
9. D-Fructose 6-phosphate <=> alpha-D-Glucose 6-phosphate. alpha-D-Glucose 6-phosphate <=> D-Fructose 6-phosphate (R13199, EC 5.3.1.9). Catalysed by glucose-6-phosphate isomerase: B6264_16395.
10. alpha-D-Glucose 6-phosphate <=> beta-D-Glucose 6-phosphate (R02739, EC 5.3.1.9). Catalysed by glucose-6-phosphate isomerase: B6264_16395.

## Glycolysis (Embden-Meyerhof pathway), glucose => pyruvate (module M00001, complete in this genome)
1. alpha-D-Glucose => alpha-D-Glucose 6-phosphate. ATP + alpha-D-Glucose <=> ADP + alpha-D-Glucose 6-phosphate (R01786, EC 2.7.1.2). Catalysed by glucokinase: B6264_00985, B6264_09680, B6264_19025. Alternatively: Polyphosphate + alpha-D-Glucose <=> Polyphosphate + alpha-D-Glucose 6-phosphate (R02189, EC 2.7.1.63). Catalysed by polyphosphate glucokinase: B6264_08085.
2. alpha-D-Glucose 6-phosphate <=> D-Fructose 6-phosphate. Reaction R13199 (B6264_16395), as in step 9 of module M00004.
3. D-Fructose 6-phosphate => D-Fructose 1,6-bisphosphate. ATP + D-Fructose 6-phosphate <=> ADP + D-Fructose 1,6-bisphosphate (R00756, EC 2.7.1.11). Catalysed by ATP-dependent phosphofructokinase / diphosphate-dependent phosphofructokinase: B6264_06250, B6264_27995.
4. D-Fructose 1,6-bisphosphate <=> Glycerone phosphate + D-Glyceraldehyde 3-phosphate (R01068, EC 4.1.2.13). Catalysed by fructose-bisphosphate aldolase, class II: B6264_11870.
5. Glycerone phosphate <=> D-Glyceraldehyde 3-phosphate. D-Glyceraldehyde 3-phosphate <=> Glycerone phosphate (R01015, EC 5.3.1.1). Catalysed by triosephosphate isomerase (TIM): B6264_04525.
6. D-Glyceraldehyde 3-phosphate <=> 3-Phospho-D-glyceroyl phosphate. D-Glyceraldehyde 3-phosphate + Orthophosphate + NAD+ <=> 3-Phospho-D-glyceroyl phosphate + NADH + H+ (R01061, EC 1.2.1.12). Catalysed by glyceraldehyde 3-phosphate dehydrogenase (phosphorylating): B6264_02480, B6264_04535.
7. 3-Phospho-D-glyceroyl phosphate <=> 3-Phospho-D-glycerate. ATP + 3-Phospho-D-glycerate <=> ADP + 3-Phospho-D-glyceroyl phosphate (R01512, EC 2.7.2.3). Catalysed by phosphoglycerate kinase: B6264_04530.
8. 3-Phospho-D-glycerate <=> 2-Phospho-D-glycerate. 2-Phospho-D-glycerate <=> 3-Phospho-D-glycerate (R01518, EC 5.4.2.11). Catalysed by 2,3-bisphosphoglycerate-dependent phosphoglycerate mutase: B6264_13200; 2,3-bisphosphoglycerate-dependent phosphoglycerate mutase: B6264_02750, B6264_26445.
9. 2-Phospho-D-glycerate <=> Phosphoenolpyruvate. 2-Phospho-D-glycerate <=> Phosphoenolpyruvate + H2O (R00658, EC 4.2.1.11). Catalysed by enolase 1/2/3: B6264_08450.
10. Phosphoenolpyruvate => Pyruvate. ATP + Pyruvate <=> ADP + Phosphoenolpyruvate (R00200, EC 2.7.1.40). Catalysed by pyruvate kinase: B6264_06775, B6264_19585.

## Citrate cycle (TCA cycle, Krebs cycle) (module M00009, complete in this genome)
1. Acetyl-CoA + Oxaloacetate <=> Citrate. Citrate + CoA <=> Acetyl-CoA + H2O + Oxaloacetate (R00351, EC 2.3.3.1). Catalysed by citrate synthase: B6264_05285, B6264_09340.
2. Citrate => Isocitrate. Citrate <=> cis-Aconitate + H2O (R01325, EC 4.2.1.3). Catalysed by aconitate hydratase: B6264_17040. Then: Isocitrate <=> cis-Aconitate + H2O (R01900, EC 4.2.1.3). Catalysed by aconitate hydratase: B6264_17040. Alternatively: Citrate <=> Isocitrate (R01324, EC 4.2.1.3). Catalysed by aconitate hydratase: B6264_17040.
3. Isocitrate => 2-Oxoglutarate. Isocitrate + NADP+ <=> Oxalosuccinate + NADPH + H+ (R01899, EC 1.1.1.42). Catalysed by isocitrate dehydrogenase: B6264_27925. Then: Oxalosuccinate <=> 2-Oxoglutarate + CO2 (R00268, EC 1.1.1.42). Catalysed by isocitrate dehydrogenase: B6264_27925. Alternatively: Isocitrate + NADP+ <=> 2-Oxoglutarate + CO2 + NADPH + H+ (R00267, EC 1.1.1.42). Catalysed by isocitrate dehydrogenase: B6264_27925.
4. 2-Oxoglutarate + Enzyme N6-(lipoyl)lysine => [Dihydrolipoyllysine-residue succinyltransferase] S-succinyldihydrolipoyllysine. 2-Oxoglutarate + Thiamin diphosphate <=> 3-Carboxy-1-hydroxypropyl-ThPP + CO2 (R00621, EC 1.2.4.2). Catalysed by multifunctional 2-oxoglutarate metabolism enzyme: B6264_07230. Then: 3-Carboxy-1-hydroxypropyl-ThPP + Enzyme N6-(lipoyl)lysine <=> [Dihydrolipoyllysine-residue succinyltransferase] S-succinyldihydrolipoyllysine + Thiamin diphosphate (R03316, EC 1.2.4.2). Catalysed by multifunctional 2-oxoglutarate metabolism enzyme: B6264_07230. Alternatively: 2-Oxoglutarate + Enzyme N6-(lipoyl)lysine <=> [Dihydrolipoyllysine-residue succinyltransferase] S-succinyldihydrolipoyllysine + CO2 (R01700, EC 1.2.4.2). Catalysed by multifunctional 2-oxoglutarate metabolism enzyme: B6264_07230.
5. [Dihydrolipoyllysine-residue succinyltransferase] S-succinyldihydrolipoyllysine => Succinyl-CoA + Enzyme N6-(dihydrolipoyl)lysine. Succinyl-CoA + Enzyme N6-(dihydrolipoyl)lysine <=> CoA + [Dihydrolipoyllysine-residue succinyltransferase] S-succinyldihydrolipoyllysine (R02570, EC 2.3.1.61). Catalysed by multifunctional 2-oxoglutarate metabolism enzyme: B6264_07230.
6. Enzyme N6-(dihydrolipoyl)lysine => Enzyme N6-(lipoyl)lysine. Enzyme N6-(dihydrolipoyl)lysine + NAD+ <=> Enzyme N6-(lipoyl)lysine + NADH + H+ (R07618, EC 1.8.1.4). Catalysed by dihydrolipoyl dehydrogenase: B6264_18795, B6264_29490.
* Alternative to steps 4-5: 2-Oxoglutarate <=> Succinyl-CoA. 2 Reduced ferredoxin + Succinyl-CoA + CO2 + 2 H+ <=> 2 Oxidized ferredoxin + 2-Oxoglutarate + CoA (R01197, EC 1.2.7.11, 1.2.7.3). Catalysed by 2-oxoglutarate/2-oxoacid ferredoxin oxidoreductase subunit alpha: B6264_08965; 2-oxoglutarate/2-oxoacid ferredoxin oxidoreductase subunit beta: B6264_08960.
7. Succinyl-CoA <=> Succinate. ATP + Succinate + CoA <=> ADP + Orthophosphate + Succinyl-CoA (R00405, EC 6.2.1.5). Catalysed by succinyl-CoA synthetase alpha subunit: B6264_14755; succinyl-CoA synthetase beta subunit: B6264_14750.
8. Succinate <=> Fumarate. Quinone + Succinate <=> Hydroquinone + Fumarate (R02164, EC 1.3.5.1). Catalysed by succinate dehydrogenase flavoprotein subunit: B6264_14865; succinate dehydrogenase iron-sulfur subunit: B6264_14860; succinate dehydrogenase cytochrome b subunit: B6264_14875; succinate dehydrogenase membrane anchor subunit: B6264_14870.
9. Fumarate <=> (S)-Malate. (S)-Malate <=> Fumarate + H2O (R01082, EC 4.2.1.2). Catalysed by fumarate hydratase, class I: B6264_08145; fumarate hydratase, class II: aspA (B6264_01820).
10. (S)-Malate <=> Oxaloacetate. (S)-Malate + NAD+ <=> Oxaloacetate + NADH + H+ (R00342, EC 1.1.1.37). Catalysed by malate dehydrogenase: B6264_14800.

## Glycine cleavage system (module M00621, complete in this genome)
1. Glycine + Lipoylprotein <=> [Protein]-S8-aminomethyldihydrolipoyllysine + CO2 (R03425, EC 1.4.4.2). Catalysed by glycine cleavage system P protein (glycine dehydrogenase): B6264_27320.
2. [Protein]-S8-aminomethyldihydrolipoyllysine + Tetrahydrofolate <=> Dihydrolipoylprotein + 5,10-Methylenetetrahydrofolate + Ammonia (R04125, EC 2.1.2.10). Catalysed by glycine cleavage system T protein (aminomethyltransferase): B6264_06625.
3. Dihydrolipoylprotein => Lipoylprotein. Dihydrolipoylprotein + NAD+ <=> Lipoylprotein + NADH + H+ (R03815, EC 1.8.1.4). Catalysed by dihydrolipoyl dehydrogenase: B6264_18795, B6264_29490.
4. From the substrate of step 2: Glycine + Tetrahydrofolate => Ammonia + 5,10-Methylenetetrahydrofolate. Glycine + Tetrahydrofolate + NAD+ <=> 5,10-Methylenetetrahydrofolate + Ammonia + CO2 + NADH + H+ (R01221, EC 1.4.1.27). Catalysed by glycine cleavage system P protein (glycine dehydrogenase): B6264_27320; dihydrolipoyl dehydrogenase: B6264_18795, B6264_29490; glycine cleavage system T protein (aminomethyltransferase): B6264_06625; glycine cleavage system H protein: B6264_06630, B6264_13810.

## Serine biosynthesis, glycerate-3P => serine (module M00020, complete in this genome)
1. 3-Phospho-D-glycerate => 3-Phosphonooxypyruvate. 3-Phospho-D-glycerate + NAD+ <=> 3-Phosphonooxypyruvate + NADH + H+ (R01513, EC 1.1.1.95). Catalysed by D-3-phosphoglycerate dehydrogenase / 2-oxoglutarate reductase: B6264_06435.
2. 3-Phosphonooxypyruvate => O-Phospho-L-serine. O-Phospho-L-serine + 2-Oxoglutarate <=> 3-Phosphonooxypyruvate + L-Glutamate (R04173, EC 2.6.1.52). Catalysed by phosphoserine aminotransferase: B6264_09345.
3. O-Phospho-L-serine => L-Serine. O-Phospho-L-serine + H2O <=> L-Serine + Orthophosphate (R00582, EC 3.1.3.3). Catalysed by phosphoserine phosphatase: B6264_03760.

## Propanoyl-CoA metabolism, propanoyl-CoA => succinyl-CoA (module M00741, complete in this genome)
1. Propanoyl-CoA => (S)-Methylmalonyl-CoA. ATP + Propanoyl-CoA + HCO3- <=> ADP + Orthophosphate + (S)-Methylmalonyl-CoA (R01859, EC 6.4.1.3). Catalysed by acetyl-CoA/propionyl-CoA/long-chain acyl-CoA carboxylase, biotin carboxylase, biotin carboxyl carrier protein: B6264_15060; propionyl-CoA/long-chain acyl-CoA carboxylase carboxyl transferase subunit: B6264_15080; acyl-CoA carboxylase epsilon subunit: B6264_15075.
2. (S)-Methylmalonyl-CoA => (R)-Methylmalonyl-CoA. (R)-Methylmalonyl-CoA <=> (S)-Methylmalonyl-CoA (R02765, EC 5.1.99.1). Catalysed by methylmalonyl-CoA/ethylmalonyl-CoA epimerase: B6264_06865.
3. (R)-Methylmalonyl-CoA <=> Succinyl-CoA (R00833, EC 5.4.99.2). Catalysed by methylmalonyl-CoA mutase: B6264_23095, B6264_23100; methylmalonyl-CoA mutase, N-terminal domain: B6264_14895.

## Cysteine biosynthesis, serine => cysteine (module M00021, complete in this genome)
1. L-Serine => O-Acetyl-L-serine. L-Serine + Acetyl-CoA <=> O-Acetyl-L-serine + CoA (R00586, EC 2.3.1.30). Catalysed by serine O-acetyltransferase: B6264_15325.
2. O-Acetyl-L-serine + Hydrogen sulfide => L-Cysteine. O-Acetyl-L-serine + Hydrogen sulfide <=> L-Cysteine + Acetate (R00897, EC 2.5.1.47). Catalysed by cysteine synthase: B6264_00125.

## Phosphate acetyltransferase-acetate kinase pathway, acetyl-CoA => acetate (module M00579, complete in this genome)
1. Acetyl-CoA <=> Acetyl phosphate. Acetyl-CoA + Orthophosphate <=> CoA + Acetyl phosphate (R00230, EC 2.3.1.8). Catalysed by phosphate acetyltransferase: B6264_06765.
2. Acetyl phosphate <=> Acetate. ATP + Acetate <=> ADP + Acetyl phosphate (R00315, EC 2.7.2.1). Catalysed by acetate kinase: B6264_06770.

## Reductive pentose phosphate cycle (Calvin cycle) (module M00165, partly present)
1. CO2 + D-Ribulose 1,5-bisphosphate => 3-Phospho-D-glycerate. Reaction R00024. No gene is listed for this step.
2. 3-Phospho-D-glycerate <=> 3-Phospho-D-glyceroyl phosphate. Reaction R01512 (B6264_04530), as in step 7 of module M00001.
3. 3-Phospho-D-glyceroyl phosphate <=> D-Glyceraldehyde 3-phosphate. Reaction R01061 (B6264_02480, B6264_04535), as in step 6 of module M00001.
4. D-Glyceraldehyde 3-phosphate <=> Glycerone phosphate. Reaction R01015 (B6264_04525), as in step 5 of module M00001.
5. D-Glyceraldehyde 3-phosphate + Glycerone phosphate <=> D-Fructose 1,6-bisphosphate. Reaction R01068 (B6264_11870), as in step 4 of module M00001.
6. D-Fructose 1,6-bisphosphate => D-Fructose 6-phosphate. D-Fructose 1,6-bisphosphate + H2O <=> D-Fructose 6-phosphate + Orthophosphate (R00762, EC 3.1.3.11). Catalysed by fructose-1,6-bisphosphatase II: B6264_08125.
7. D-Fructose 6-phosphate + D-Glyceraldehyde 3-phosphate <=> D-Erythrose 4-phosphate + D-Xylulose 5-phosphate. Reaction R01067 (B6264_04490, B6264_19850, B6264_19855), as in step 8 of module M00004.
8. D-Erythrose 4-phosphate + Glycerone phosphate => Sedoheptulose 1,7-bisphosphate. Sedoheptulose 1,7-bisphosphate <=> Glycerone phosphate + D-Erythrose 4-phosphate (R01829, EC 4.1.2.13). Catalysed by fructose-bisphosphate aldolase, class II: B6264_11870.
9. From the product of step 7: D-Erythrose 4-phosphate + D-Fructose 6-phosphate <=> Sedoheptulose 7-phosphate + D-Glyceraldehyde 3-phosphate. Reaction R08575 (B6264_04495), as in step 7 of module M00004.
10. From the product of step 8: Sedoheptulose 1,7-bisphosphate => Sedoheptulose 7-phosphate. Reaction R01845. No gene is listed for this step.
11. Sedoheptulose 7-phosphate + D-Glyceraldehyde 3-phosphate <=> D-Ribose 5-phosphate + D-Xylulose 5-phosphate. Reaction R01641 (B6264_04490, B6264_19850, B6264_19855), as in step 6 of module M00004.
12. D-Ribose 5-phosphate <=> D-Ribulose 5-phosphate. Reaction R01056 (B6264_17065), as in step 5 of module M00004.
13. From the product of step 11: D-Xylulose 5-phosphate <=> D-Ribulose 5-phosphate. Reaction R01529 (B6264_22125), as in step 4 of module M00004.
14. D-Ribulose 5-phosphate => D-Ribulose 1,5-bisphosphate. Reaction R01523. No gene is listed for this step.

## Reductive citrate cycle (Arnon-Buchanan cycle) (module M00173, partly present)
1. Acetyl-CoA <=> Pyruvate. 2 Reduced ferredoxin + Acetyl-CoA + CO2 + 2 H+ <=> 2 Oxidized ferredoxin + Pyruvate + CoA (R01196, EC 1.2.7.11). Catalysed by 2-oxoglutarate/2-oxoacid ferredoxin oxidoreductase subunit alpha: B6264_08965; 2-oxoglutarate/2-oxoacid ferredoxin oxidoreductase subunit beta: B6264_08960.
2. Pyruvate => Phosphoenolpyruvate. ATP + Pyruvate + Orthophosphate <=> AMP + Phosphoenolpyruvate + Diphosphate (R00206, EC 2.7.9.1). Catalysed by pyruvate, orthophosphate dikinase: B6264_17645.
3. Phosphoenolpyruvate => Oxaloacetate. Orthophosphate + Oxaloacetate <=> H2O + Phosphoenolpyruvate + CO2 (R00345, EC 4.1.1.31). Catalysed by phosphoenolpyruvate carboxylase: B6264_08520.
4. Oxaloacetate <=> (S)-Malate. Reaction R00342 (B6264_14800), as in step 10 of module M00009.
5. (S)-Malate <=> Fumarate. Reaction R01082 (B6264_08145, aspA), as in step 9 of module M00009.
6. Fumarate <=> Succinate. Reaction R02164 (B6264_14865, B6264_14860, B6264_14875, B6264_14870), as in step 8 of module M00009.
7. Succinate <=> Succinyl-CoA. Reaction R00405 (B6264_14755, B6264_14750), as in step 7 of module M00009.
8. Succinyl-CoA <=> 2-Oxoglutarate. Reaction R01197 (B6264_08965, B6264_08960), as in the alternative to steps 4-5 of module M00009.
9. 2-Oxoglutarate <=> Isocitrate. Reaction R00267 (B6264_27925), as in step 3 of module M00009.
10. Isocitrate => cis-Aconitate. Reaction R01900 (B6264_17040), as in step 2 of module M00009.
11. cis-Aconitate => Citrate. Reaction R01325 (B6264_17040), as in step 2 of module M00009.
12. Citrate => (3S)-Citryl-CoA. Reaction R01322. No gene is listed for this step.
13. (3S)-Citryl-CoA => Oxaloacetate + Acetyl-CoA. Reaction R00354. No gene is listed for this step.

## Semi-phosphorylative Entner-Doudoroff pathway, gluconate => glycerate-3P (module M00308, partly present)
1. D-Gluconic acid => 2-Dehydro-3-deoxy-D-gluconate. Reaction R01538. No gene is listed for this step.
2. 2-Dehydro-3-deoxy-D-gluconate => 2-Dehydro-3-deoxy-6-phospho-D-gluconate. ATP + 2-Dehydro-3-deoxy-D-gluconate <=> ADP + 2-Dehydro-3-deoxy-6-phospho-D-gluconate (R01541, EC 2.7.1.45). Catalysed by 2-dehydro-3-deoxygluconokinase: B6264_26195, B6264_27435.
3. 2-Dehydro-3-deoxy-6-phospho-D-gluconate <=> D-Glyceraldehyde 3-phosphate + Pyruvate (R05605, EC 4.1.2.14). Catalysed by 2-dehydro-3-deoxyphosphogluconate aldolase / (4S)-4-hydroxy-2-oxoglutarate aldolase: B6264_26190, B6264_27450.
4. D-Glyceraldehyde 3-phosphate <=> 3-Phospho-D-glyceroyl phosphate. Reaction R01061 (B6264_02480, B6264_04535), as in step 6 of module M00001.
5. 3-Phospho-D-glyceroyl phosphate <=> 3-Phospho-D-glycerate. Reaction R01512 (B6264_04530), as in step 7 of module M00001.

## Further reactions
* Acetyl-CoA => Malonyl-CoA. ATP + Acetyl-CoA + HCO3- <=> ADP + Orthophosphate + Malonyl-CoA (R00742, EC 6.4.1.2). Catalysed by acetyl-CoA/propionyl-CoA/long-chain acyl-CoA carboxylase, biotin carboxylase, biotin carboxyl carrier protein: B6264_15060.
* 3-Hydroxypropionyl-CoA => Propenoyl-CoA. 3-Hydroxypropionyl-CoA <=> Propenoyl-CoA + H2O (R03045, EC 4.2.1.17). Catalysed by 3-hydroxyacyl-CoA dehydrogenase / enoyl-CoA hydratase / 3-hydroxybutyryl-CoA epimerase: B6264_20545.
* Crotonoyl-CoA <=> (S)-3-Hydroxybutanoyl-CoA. (S)-3-Hydroxybutanoyl-CoA <=> Crotonoyl-CoA + H2O (R03026, EC 4.2.1.17). Catalysed by 3-hydroxyacyl-CoA dehydrogenase / enoyl-CoA hydratase / 3-hydroxybutyryl-CoA epimerase: B6264_20545.
* (S)-3-Hydroxybutanoyl-CoA <=> Acetoacetyl-CoA. (S)-3-Hydroxybutanoyl-CoA + NAD+ <=> Acetoacetyl-CoA + NADH + H+ (R01975, EC 1.1.1.35). Catalysed by 3-hydroxyacyl-CoA dehydrogenase / enoyl-CoA hydratase / 3-hydroxybutyryl-CoA epimerase: B6264_20545.
* Acetoacetyl-CoA <=> Acetyl-CoA. 2 Acetyl-CoA <=> CoA + Acetoacetyl-CoA (R00238, EC 2.3.1.9). Catalysed by acetyl-CoA C-acetyltransferase: B6264_06860, B6264_08395, B6264_20540.
* (2S)-Ethylmalonyl-CoA <=> (2R)-Ethylmalonyl-CoA (R09979, EC 5.1.99.1). Catalysed by methylmalonyl-CoA/ethylmalonyl-CoA epimerase: B6264_06865.
* (2R)-Ethylmalonyl-CoA <=> (2S)-Methylsuccinyl-CoA (R09292, EC 5.4.99.63). Catalysed by ethylmalonyl-CoA mutase: B6264_03995.
* Hydrogen peroxide => Oxygen. 2 Hydrogen peroxide <=> Oxygen + 2 H2O (R00009, EC 1.11.1.6). Catalysed by catalase: B6264_01070, B6264_07540.
* Glycine => L-Serine. 5,10-Methylenetetrahydrofolate + Glycine + H2O <=> Tetrahydrofolate + L-Serine (R00945, EC 2.1.2.1). Catalysed by glycine hydroxymethyltransferase: B6264_00635, B6264_06635, B6264_07010, B6264_26770.
* (S)-Malate <=> Pyruvate. (S)-Malate + NAD+ <=> Pyruvate + CO2 + NADH + H+ (R00214, EC 1.1.1.38). Catalysed by malate dehydrogenase (oxaloacetate-decarboxylating): B6264_07260, B6264_12415, B6264_15650.
* Acetate => Acetyl-CoA. ATP + Acetate + CoA <=> AMP + Diphosphate + Acetyl-CoA (R00235, EC 6.2.1.1). Catalysed by acetyl-CoA synthetase: B6264_12765, B6264_22150, B6264_22155.
* 10-Formyltetrahydrofolate => 5,10-Methenyltetrahydrofolate. 5,10-Methenyltetrahydrofolate + H2O <=> 10-Formyltetrahydrofolate + H+ (R01655, EC 3.5.4.9). Catalysed by methylenetetrahydrofolate dehydrogenase (NADP+) / methenyltetrahydrofolate cyclohydrolase: B6264_14790.
* 5,10-Methenyltetrahydrofolate => 5,10-Methylenetetrahydrofolate. 5,10-Methylenetetrahydrofolate + NADP+ <=> 5,10-Methenyltetrahydrofolate + NADPH (R01220, EC 1.5.1.5). Catalysed by methylenetetrahydrofolate dehydrogenase (NADP+) / methenyltetrahydrofolate cyclohydrolase: B6264_14790.
* 5,10-Methylenetetrahydrofolate => 5-Methyltetrahydrofolate. 5-Methyltetrahydrofolate + NAD+ <=> 5,10-Methylenetetrahydrofolate + NADH + H+ (R07168, EC 1.5.1.54). Catalysed by methylenetetrahydrofolate reductase (NADH): B6264_19125.
* 3-Oxopropanoate => Acetyl-CoA. 3-Oxopropanoate + CoA + NAD+ <=> Acetyl-CoA + CO2 + NADH + H+ (R00705, EC 1.2.1.18, 1.2.1.27). Catalysed by malonate-semialdehyde dehydrogenase (acetylating) / methylmalonate-semialdehyde dehydrogenase: B6264_05905.
* 3-Oxopropanoate => Acetyl-CoA. 3-Oxopropanoate + CoA + NADP+ <=> Acetyl-CoA + CO2 + NADPH + H+ (R00706, EC 1.2.1.18). Catalysed by malonate-semialdehyde dehydrogenase (acetylating) / methylmalonate-semialdehyde dehydrogenase: B6264_05905.
* D-Ribose 5-phosphate <=> 5-Phospho-alpha-D-ribose 1-diphosphate. ATP + D-Ribose 5-phosphate <=> AMP + 5-Phospho-alpha-D-ribose 1-diphosphate (R01049, EC 2.7.6.1). Catalysed by ribose-phosphate pyrophosphokinase: B6264_08550.
* (S)-Malate <=> Acetyl-CoA + Glyoxylate. (S)-Malate + CoA <=> Acetyl-CoA + H2O + Glyoxylate (R00472, EC 2.3.3.9). Catalysed by malate synthase: B6264_01140.
* Pyruvate => Acetyl-CoA. Pyruvate + CoA + NAD+ <=> Acetyl-CoA + CO2 + NADH + H+ (R00209, EC 1.2.1.104). Catalysed by pyruvate dehydrogenase E1 component: B6264_17880; dihydrolipoyl dehydrogenase: B6264_18795, B6264_29490; pyruvate dehydrogenase E2 component (dihydrolipoyllysine-residue acetyltransferase): B6264_18790.
* Crotonoyl-CoA => Butanoyl-CoA. Butanoyl-CoA + NAD+ <=> Crotonoyl-CoA + NADH + H+ (R01171, EC 1.3.1.44). Catalysed by enoyl-[acyl-carrier protein] reductase / trans-2-enoyl-CoA reductase (NAD+): B6264_28130.
* Crotonoyl-CoA => Butanoyl-CoA. Butanoyl-CoA + NADP+ <=> Crotonoyl-CoA + NADPH + H+ (R09738, EC 1.3.1.86). Catalysed by crotonyl-CoA reductase: B6264_03990.
* (S)-3-Hydroxybutanoyl-CoA <=> Acetoacetyl-CoA. (S)-3-Hydroxybutanoyl-CoA + NADP+ <=> Acetoacetyl-CoA + NADPH + H+ (R01976, EC 1.1.1.157). Catalysed by 3-hydroxybutyryl-CoA dehydrogenase: B6264_03980, B6264_06930, B6264_21375.
* 2-Oxoglutarate => Succinyl-CoA. 2-Oxoglutarate + CoA + NAD+ <=> Succinyl-CoA + CO2 + NADH + H+ (R08549, EC 1.2.1.105). Catalysed by dihydrolipoyl dehydrogenase: B6264_18795, B6264_29490; multifunctional 2-oxoglutarate metabolism enzyme: B6264_07230.
* alpha-D-Glucose 6-phosphate <=> beta-D-Fructose 6-phosphate (R02740, EC 5.3.1.9). Catalysed by glucose-6-phosphate isomerase: B6264_16395.
* L-Serine => Ammonia + Pyruvate. L-Serine <=> Pyruvate + Ammonia (R00220, EC 4.3.1.17, 4.3.1.19). Catalysed by L-serine dehydratase: B6264_06640; threonine dehydratase: B6264_08345, B6264_13860, B6264_27900.
* D-Gluconic acid => 6-Phospho-D-gluconate. ATP + D-Gluconic acid <=> ADP + 6-Phospho-D-gluconate (R01737, EC 2.7.1.12). Catalysed by gluconokinase: B6264_27160.
* Formaldehyde => Formate. Formaldehyde + NAD+ + H2O <=> Formate + NADH + H+ (R00604, EC 1.2.1.46). Catalysed by glutathione-independent formaldehyde dehydrogenase: B6264_24180.
* Formaldehyde => Formate. S-(Hydroxymethyl)glutathione + NAD+ <=> S-Formylglutathione + NADH + H+ (R06983, EC 1.1.1.284). Catalysed by S-(hydroxymethyl)glutathione dehydrogenase / alcohol dehydrogenase: B6264_18325.
* Links beta-D-Glucose and D-Glucono-1,5-lactone. beta-D-Glucose + NAD+ <=> D-Glucono-1,5-lactone + NADH + H+ (R01520, EC 1.1.1.47). Catalysed by glucose 1-dehydrogenase: B6264_24045.
* D-Glucono-1,5-lactone => D-Gluconic acid. D-Glucono-1,5-lactone + H2O <=> D-Gluconic acid (R01519, EC 3.1.1.17). Catalysed by gluconolactonase: B6264_26230.
* Links beta-D-Glucose and D-Glucono-1,5-lactone. beta-D-Glucose + NADP+ <=> D-Glucono-1,5-lactone + NADPH + H+ (R01521, EC 1.1.1.47). Catalysed by glucose 1-dehydrogenase: B6264_24045.

## Modules complete in this genome
* Serine biosynthesis, glycerate-3P => serine (M00020)
* Cysteine biosynthesis, serine => cysteine (M00021)
* Citrate cycle, first carbon oxidation, oxaloacetate => 2-oxoglutarate (M00010)
* Citrate cycle, second carbon oxidation, 2-oxoglutarate => oxaloacetate (M00011)
* Glycolysis, core module involving three-carbon compounds (M00002)
* Pentose phosphate pathway (Pentose phosphate cycle) (M00004)
* PRPP biosynthesis, ribose-5P => PRPP (M00005)
* Pentose phosphate pathway, oxidative phase, glucose-6P => ribulose-5P (M00006)
* Glycolysis (Embden-Meyerhof pathway), glucose => pyruvate (M00001)
* Pentose phosphate pathway, non-oxidative phase, fructose-6P => ribose-5P (M00007)
* Citrate cycle (TCA cycle, Krebs cycle) (M00009)
* Propanoyl-CoA metabolism, propanoyl-CoA => succinyl-CoA (M00741)
* Glycine cleavage system (M00621)
* Phosphate acetyltransferase-acetate kinase pathway, acetyl-CoA => acetate (M00579)
* CAM (Crassulacean acid metabolism), dark (M00168)
* Pyruvate oxidation, pyruvate => acetyl-CoA (M00307)
